Pathway: Degradation of flavonoids - Bacillus sp. 275
KEGG pathway bazs00946
Organism: Bacillus sp. 275 (Prokaryotes > Bacteria > Bacilli > Bacillus)
Genes are placed on KEGG's reference pathway by orthology. The organism may not use every step.
Class: Metabolism > Biosynthesis of other secondary metabolites

[Reactions]
  Genistein + ATP + H2O <=> Genistein 7-O-phosphate + AMP + Orthophosphate (R13681, EC 2.7.9.7). Catalysed by phenolic phosphate synthase: BZ167_12655.
  Genistein + ATP + H2O <=> Genistein 4'-O-phosphate + AMP + Orthophosphate (R13682, EC 2.7.9.7). Catalysed by phenolic phosphate synthase: BZ167_12655.
